output_orthofinder_from_CFT073 (PaulineGHG/aucomana): Bifidobacterium shunt
Organism: an organism or community that the file does not name
12 reactions and 22 genes.

reaction | equation | compartment | EC | gene rule | PMID
Transketolase 1 | D-sedoheptulose 7-phosphate + D-glyceraldehyde 3-phosphate <-> D-ribose 5-phosphate + D-xylulose 5-phosphate | cytosol | - | (LF82_586) or (LF82_2270) or (LF82_2271) | -
Ribose 5-phosphate isomerase A | D-ribose 5-phosphate <-> D-ribulose 5-phosphate | cytosol | - | (LF82_1922) or (LF82_776 and LF82_1923) | -
Ribulose-phosphate 3-epimerase | D-ribulose 5-phosphate <-> D-xylulose 5-phosphate | cytosol | - | LF82_1920 | -
Enolase | 2-phospho-D-glycerate <-> H2O + phosphoenolpyruvate | cytosol | - | LF82_0562 | -
Pyruvate kinase I | H+ + phosphoenolpyruvate + ADP -> pyruvate + ATP | cytosol | - | (LF82_1790) or (LF82_1789) | -
Probable phosphoglycerate mutase 2 | 2-phospho-D-glycerate <-> 3-phospho-D-glycerate | cytosol | - | (LF82_0917) or (LF82_3719) or (LF82_0916) | -
Phosphoglycerate kinase | 3-phospho-D-glycerate + ATP <-> 3-phospho-D-glyceroyl phosphate + ADP | cytosol | - | LF82_1630 | -
Glyceraldehyde 3-phosphate dehydrogenase A | D-glyceraldehyde 3-phosphate + phosphate + NAD+ <-> H+ + 3-phospho-D-glyceroyl phosphate + NADH | cytosol | - | (LF82_0802) or (LF82_0801) | -
Acetate kinase | ATP + acetate <-> ADP + acetyl phosphate | cytosol | - | (LF82_2233) or (LF82_0017) | -
Glucokinase | D-glucopyranose + ATP -> D-glucopyranose 6-phosphate + ADP + H+ | cytosol | - | LF82_0842 | -
Glucose-6-phosphate isomerase | D-glucopyranose 6-phosphate <-> β-D-fructofuranose 6-phosphate | cytosol | - | LF82_1629 | -
Transaldolase B | D-sedoheptulose 7-phosphate + D-glyceraldehyde 3-phosphate <-> β-D-fructofuranose 6-phosphate + D-erythrose 4-phosphate | cytosol | - | (LF82_2216) or (LF82_2215) | -